# Cardiolipin Biosynthesis CL(i-12:0/a-17:0/a-21:0/i-24:0)[rac] (SMP0367205)

Organism: Homo sapiens
Category: Metabolite Pathway / Metabolic

## Summary
Cardiolipin (CL) is an important component of the inner mitochondrial membrane where it constitutes about 20% of the total lipid composition. It is essential for the optimal function of numerous enzymes that are involved in mitochondrial energy metabolism (Wikipedia). Cardiolipin biosynthesis occurs mainly in the mitochondria, but there also exists an alternative synthesis route for CDP-diacylglycerol that takes place in the endoplasmic reticulum. This second route may supplement this pathway. All membrane-localized enzymes are coloured dark green in the image. First, dihydroxyacetone phosphate (or glycerone phosphate) from glycolysis is used by the cytosolic enzyme glycerol-3-phosphate dehydrogenase [NAD(+)] to synthesize sn-glycerol 3-phosphate. Second, the mitochondrial outer membrane enzyme glycerol-3-phosphate acyltransferase esterifies an acyl-group to the sn-1 position of sn-glycerol 3-phosphate to form 1-acyl-sn-glycerol 3-phosphate (lysophosphatidic acid or LPA). Third, the enzyme 1-acyl-sn-glycerol-3-phosphate acyltransferase converts LPA into phosphatidic acid (PA or 1,2-diacyl-sn-glycerol 3-phosphate) by esterifying an acyl-group to the sn-2 position of the glycerol backbone. PA is then transferred to the inner mitochondrial membrane to continue cardiolipin synthesis. Fourth, magnesium-dependent phosphatidate cytidylyltransferase catalyzes the conversion of PA into CDP-diacylglycerol. Fifth, CDP-diacylglycerol--glycerol-3-phosphate 3-phosphatidyltransferase synthesizes phosphatidylglycerophosphate (PGP). Sixth, phosphatidylglycerophosphatase and protein-tyrosine phosphatase dephosphorylates PGP to form phosphatidylglycerol (PG). Last, cardiolipin synthase catalyzes the synthesis of cardiolipin by transferring a phosphatidyl group from a second CDP-diacylglycerol to PG. It requires a divalent metal cation cofactor.

## Proteins
Glycerol-3-phosphate dehydrogenase [NAD(+)], cytoplasmic (GPD1, P21695); 1-Acyl-sn-glycerol-3-phosphate acyltransferase epsilon (AGPAT5, Q9NUQ2); Phosphatidate cytidylyltransferase 2 (CDS2, O95674); CDP-diacylglycerol--glycerol-3-phosphate 3-phosphatidyltransferase, mitochondrial (PGS1, Q32NB8); Phosphatidylglycerophosphatase and protein-tyrosine phosphatase 1 (PTPMT1, Q8WUK0); Cardiolipin synthase (CRLS1, Q9UJA2); Glycerol-3-phosphate acyltransferase

## Genes in the diagram
GPAM

## Metabolites
Anteisoheptadecanoyl-CoA; CDP-DG(a-21:0/i-24:0); CDP-DG(i-12:0/a-17:0); Coenzyme A; Cytidine monophosphate; Cytidine triphosphate; Dihydroxyacetone phosphate; Glycerol 3-phosphate; Hydrogen Ion; Isododecanoyl-CoA; LysoPA(i-12:0/0:0); NAD; NADH; PA(i-12:0/a-17:0); PG(16:0/16:0); PGP(i-12:0/a-17:0); Phosphate; Pyrophosphate; Water

## Reactions among these elements
1. Dihydroxyacetone phosphate + NADH => Glycerol 3-phosphate + NAD; enzyme: Glycerol-3-phosphate dehydrogenase [NAD(+)], cytoplasmic (GPD1)
2. Isododecanoyl-CoA + Glycerol 3-phosphate => Coenzyme A + LysoPA(i-12:0/0:0); enzyme: Glycerol-3-phosphate acyltransferase (GPAM)
3. LysoPA(i-12:0/0:0) + Anteisoheptadecanoyl-CoA => PA(i-12:0/a-17:0) + Coenzyme A; enzyme: 1-Acyl-sn-glycerol-3-phosphate acyltransferase epsilon (AGPAT5)
4. Cytidine triphosphate + PA(i-12:0/a-17:0) => Pyrophosphate + CDP-DG(i-12:0/a-17:0); enzyme: Phosphatidate cytidylyltransferase 2 (CDS2)
5. CDP-DG(i-12:0/a-17:0) + Glycerol 3-phosphate => PGP(i-12:0/a-17:0) + Cytidine monophosphate; enzyme: CDP-diacylglycerol--glycerol-3-phosphate 3-phosphatidyltransferase, mitochondrial (PGS1)

## References
PMID 16678169, PMID 21173190, PMID 22409430, PMID 16460752, PMID 24549054, PMID 7772607, PMID 14702039, PMID 17974005